candida_albicans (mohammadmirhakkak/Candida-albicans-microbiome-interaction): Ascorbate and aldarate metabolism
Organism: Candida albicans
14 reactions and 7 genes.
The model file names no subsystems; reactions are grouped by the subsystem or pathway that their identifiers have in BiGG, VMH, KEGG or MetaCyc, so a group may be only a fragment of its pathway.

- oxygen + L-gulono-1,4-lactone <-> H2O2 + L-xylo-hex-3-ulono-1,4-lactone in the cytosol. L-gulono-1,4-lactone:oxygen 2-oxidoreductase, no gene assigned.
- L-ascorbate <-> L-xylo-hex-3-ulono-1,4-lactone in the cytosol. rxn00449, no gene assigned.
- 2 monodehydroascorbate -> L-ascorbate + L-dehydro-ascorbate in the cytosol. rxn02280, no gene assigned.
- H2O + oxygen + L-ascorbate <-> oxalate + L-threonate in the cytosol. Ascorbate:oxygen 2,3-oxidoreductase (bond-cleaving), no gene assigned.
- 2 glutathione + L-dehydro-ascorbate <-> L-ascorbate + glutathione disulfide in the cytosol. glutathione:dehydroascorbate oxidoreductase, no gene assigned.
- L-ascorbate + 2 Ferricytochrome c -> 2 Ferrocytochrome c + L-dehydro-ascorbate in the cytosol. rxn07494, no gene assigned.
- H2O2 + L-ascorbate -> 2 H2O + L-dehydro-ascorbate in the cytosol. L-ascorbate:hydrogen-peroxide oxidoreductase, no gene assigned.
- H2O + UDP-alpha-D-glucuronate <-> UDP + D-glucuronate in the cytosol. UDP-glucuronate glucuronohydrolase, no gene assigned.
- H2O + 2-dehydro-3-deoxy-D-glucarate -> D-glucarate in the cytosol. D-glucarate hydro-lyase, no gene assigned.
- NADP(+) + L-gulono-1,4-lactone <-> NADPH + D-Glucurone in the cytosol. L-Gulono-1,4-lactone:NADP+ 1-oxidoreductase, no gene assigned.
- 2 H2O + NAD(+) + D-Glucurone -> NADH + D-glucarate in the cytosol. D-Glucuronolactone:NAD+ oxidoreductase, encoded by CAALFM_C100410CA or ALD5 [CAALFM_C202970CA] or CAALFM_C702010CA.
- NAD(+) + alpha-L-galactose <-> NADH + L-galactono-1,4-lactone in the cytosol. L-galactose:NAD+ 1-oxidoreductase, no gene assigned.
- H2O + L-galactono-1,4-lactone <-> L-galactonate in the cytosol. galactonolactonase, encoded by CAALFM_C302880WA or DTD2 [CAALFM_C303010CA] or CAALFM_C201920CA or RBR2 [CAALFM_CR04420CA].
- H2O + 5-dehydro-4-deoxy-D-glucarate -> D-glucarate in the cytosol. D-Glucarate hydro-lyase, no gene assigned.